One subsystem of Model Exported from COBRA Toolbox (emilpaulitz/PCM), a genome-scale metabolic model of an organism or community that the file does not name: 8 reactions and 8 genes.

- Diphosphate, Pyrophosphate + 1-(5-Phospho-D-ribosyl)-ATP ⇌ Adenosine 5-triphosphate + 6 H+, proton + 5-Phosphoribosyl 1-pyrophosphate in the chloroplast. 1-(5-phospho-D-ribosyl)-ATP:diphosphate phospho-alpha-D-ribosyl-transferase (EC 2.4.2.17), encoded by ATN13_1G18730 or ATN13_1G52520. Rhea 18473, 18474; KEGG R01071; MetaNetX MNXR153057.
- alpha-Ketoglutarate, 2-Oxoglutarate + H+, proton + L-Histidinol phosphate ⇌ Glutamate + 3-(Imidazol-4-yl)-2-oxopropyl phosphate in the chloroplast. 5-Amino-2-oxopentanoate:2-oxoglutarate aminotransferase (EC 2.6.1.9), encoded by ATN13_1G64530 or ATN13_5G18640. Rhea 23744, 23745; KEGG R03243; MetaNetX MNXR95852.
- H2O, water + L-Histidinol phosphate → Orthophosphate + 2 H+, proton + L-histidinol in the chloroplast. L-histidinol-phosphate phosphohydrolase (EC 3.1.3.15), no gene assigned. Rhea 14465, 14466; KEGG R03013; MetaNetX MNXR100642.
- D-erythro-1-(Imidazol-4-yl)glycerol 3-phosphate → H2O, water + 3-(Imidazol-4-yl)-2-oxopropyl phosphate in the chloroplast. D-erythro-1-(Imidazol-4-yl)glycerol 3-phosphate hydro-lyase (EC 4.2.1.19), encoded by ATN13_3G31710 or ATN13_4G22050. Rhea 11040, 11041; KEGG R03457; MetaNetX MNXR100813.
- H2O, water + 1-(5-Phospho-D-ribosyl)-ATP → Diphosphate, Pyrophosphate + 3 H+, proton + Phosphoribosyl-AMP in the chloroplast. Phosphoribosyl-ATP pyrophosphohydrolase (EC 3.6.1.31), encoded by ATN13_1G38610. Rhea 22828, 22829; KEGG R04035; MetaNetX MNXR146121.
- H2O, water + Phosphoribosyl-AMP → 5-(5-Phospho-D-ribosylaminoformimino)-1-(5-phosphoribosyl)-imidazole-4-carboxamide in the chloroplast. 1-(5-phospho-D-ribosyl)-AMP 1,6-hydrolase (EC 3.5.4.19), encoded by ATN13_1G38610. Rhea 20049, 20050; KEGG R04037; MetaNetX MNXR146119.
- 5-(5-Phospho-D-ribosylaminoformimino)-1-(5-phosphoribosyl)-imidazole-4-carboxamide → N-(5'-Phospho-D-1'-ribulosylformimino)-5-amino-1-(5''-phospho-D-ribosyl)-4-imidazolecarboxamide in the chloroplast. N-(5'-phospho-D-ribosylformimino)-5-amino-1- (5''-phospho-D-ribosyl)-4-imidazolecarboxamide ketol-isomerase; (EC 5.3.1.16), no gene assigned. Rhea 15469, 15470; KEGG R04640; MetaNetX MNXR103169.
- Glutamine + N-(5'-Phospho-D-1'-ribulosylformimino)-5-amino-1-(5''-phospho-D-ribosyl)-4-imidazolecarboxamide → Glutamate + 3 H+, proton + D-erythro-1-(Imidazol-4-yl)glycerol 3-phosphate + 5-amino-1-(5-phospho-D-ribosyl)imidazole-4-carboxamide in the chloroplast. 5-[(5-phospho-1-deoxy-D-ribulos-1-ylamino)methylideneamino]-1-(5-phospho-beta-D-ribosyl)imidazole-4-carboxamide D-erythro-1-(imidazol-4-yl)glycerol 3-phosphate-lyase (L-glutamine-hydrolysing; 5-amino-1-(5-phospho-beta-D-ribosyl)imidazole-4-carboxamide-forming) (EC 4.3.2.10), encoded by ATN13_4G33960. Rhea 24793, 24794; KEGG R04558; MetaNetX MNXR188249.

Genes: ATN13_1G18730, ATN13_1G52520, ATN13_1G64530, ATN13_5G18640, ATN13_3G31710, ATN13_4G22050, ATN13_1G38610, ATN13_4G33960

Subsystem: Histidine metabolism